469618.10 (emmamglass/Bacterial_Pathogens_GENRE_Database): Amino sugar and nucleotide sugar metabolism
Organism: Fusobacterium varium ATCC 27725
29 reactions and 34 genes.
The model file names no subsystems; reactions are grouped by the subsystem or pathway that their identifiers have in BiGG, VMH, KEGG or MetaCyc, so a group may be only a fragment of its pathway.
The model names genes by KEGG entries, such as bmet:BMMGA3_15100. These are probably homologs, not this organism's own genes.

1. 2,3-diacetamido-2,3-dideoxy-alpha-D-glucuronate 2-epimerase (rxn16442_c), EC 5.1.3.23
   UDP-2,3-diacetamido-2,3-dideoxy-alpha-D-glucuronate ⇌ UDP-2,3-diacetamido-2,3-dideoxy-alpha-D-mannuronate  (cytosol)
   Genes: bmet:BMMGA3_15100

2. acetyl-CoA:UDP-4-amino-4,6-dideoxy-N-acetyl-beta-L-altrosamine 4-N-acetyltransferase (rxn16683_c), EC 2.3.1.-, 2.3.1.202
   UDP-2-acetamido-4-amino-2,4,6-trideoxy-beta-L-altrose + Acetyl-CoA → CoA + H+ + UDP-2,4-bis(acetamido)-2,4,6-trideoxy-beta-L-altropyranose  (cytosol)
   Genes: pse:NH8B_3547

3. UDP-2,4-bis(acetamido)-2,4,6-trideoxy-beta-L-altropyranose hydrolase (rxn16675_c), EC 3.6.1.57
   UDP-2,4-bis(acetamido)-2,4,6-trideoxy-beta-L-altropyranose + H2O ⇌ 2,4-Bis(acetamido)-2,4,6-trideoxy-beta-L-altropyranose + UDP  (cytosol)
   Genes: jeo:JMA_28180

4. phosphoenolpyruvate:2,4-bis(acetylamino)-2,4,6-trideoxy-beta-L-altropyranose transferase (phosphate-hydrolysing, 2,7-acetylamino-transfering, 2-carboxy-2-oxoethyl-forming) (rxn16682_c), EC 2.5.1.97
   H2O + Phosphoenolpyruvate + 2,4-Bis(acetamido)-2,4,6-trideoxy-beta-L-altropyranose → 5,7-Bis(acetylamino)-3,5,7,9-tetradeoxy-L-glycero-alpha-L-manno-2-nonulopyranosonic acid + Phosphate  (cytosol)
   Genes: cbl:CLK_2105

5. [1,4-(N-Acetyl-beta-D-glucosaminyl)]n glycanohydrolase (rxn06152_c), EC 3.2.1.14
   H2O ⇌ N-Acetyl-D-glucosaminide  (cytosol)
   Genes: roc:HF520_08005

6. [1,4-(N-Acetyl-beta-D-glucosaminyl)]n glycanohydrolase (rxn15160_c), EC 3.2.1.14
   H2O → N-Acetyl-beta-D-glucosamine  (cytosol)
   Genes: roc:HF520_08005

7. Protein-N(pai)-phosphohistidine:sugar N(pai)-phosphotransferase (rxn15535_c), EC 2.7.1.69
   N-Acetyl-beta-D-glucosamine + Protein N-pros-phosphohistidine ⇌ N-Acetyl-D-glucosamine 6-phosphate + Protein histidine  (cytosol)
   Genes: fva:FV113G1_05050 or fva:FV113G1_19120

8. N-Acetyl-D-glucosamine 6-phosphate 2-epimerase (rxn01506_c), EC 5.1.3.9
   N-Acetyl-D-glucosamine 6-phosphate ⇌ N-Acetylmannosamine 6-phosphate  (cytosol)
   Genes: fva:FV113G1_02180 or fva:FV113G1_05840

9. N-Acetyl-D-glucosamine-6-phosphate amidohydrolase (rxn01484_c), EC 3.5.1.25
   H2O + N-Acetyl-D-glucosamine 6-phosphate ⇌ Acetate + D-Glucosamine phosphate  (cytosol)
   Genes: fva:FV113G1_09280 or cth:Cthe_2190 or cby:CLM_3198

10. Glucosamine-Phosphate N-Acetyltransferase (rxn33205_c), EC 2.3.1.4
   Acetyl-CoA + D-Glucosamine phosphate → N-Acetyl-D-glucosamine 6-phosphate + CoA + H+  (cytosol)
   Genes: ndv:NDEV_0533

11. D-Glucosamine-6-Phosphate Aminohydrolase (Ketol Isomerizing) (rxn15061_c), EC 3.5.99.6
   H2O + D-Glucosamine phosphate ⇌ NH3 + 6-O-phosphonato-beta-D-fructofuranose  (cytosol)
   Genes: ful:C4N20_13905

12. Atp:D-Glucosamine 6-Phosphotransferase (rxn31936_c), EC 2.7.1.1, 2.7.1.8
   GLUM + ATP ⇌ ADP + H+ + D-Glucosamine phosphate  (cytosol)
   Genes: aman:B6F84_12245

13. Phosphoglucosamine Mutase (rxn32450_c), EC 5.4.2.10
   D-Glucosamine phosphate ⇌ D-Glucosamine1-phosphate  (cytosol)
   Genes: fva:FV113G1_34030

14. Glucosamine-1-Phosphate N-Acetyltransferase (rxn30020_c), EC 2.3.1.157
   D-Glucosamine1-phosphate + Acetyl-CoA → CoA + H+ + N-Acetyl-D-glucosamine1-phosphate  (cytosol)
   Genes: coz:A3Q34_10520 or ful:C4N20_09040

15. Udp-N-Acetylglucosamine Diphosphorylase (rxn30068_c), EC 2.7.7.23
   N-Acetyl-D-glucosamine1-phosphate + UTP ⇌ PPi + UDP-N-acetylglucosamine  (cytosol)
   Genes: coz:A3Q34_10520 or ful:C4N20_09040

16. UDP-N-acetyl-D-glucosamine 2-epimerase (rxn00297_c), EC 5.1.3.14
   UDP-N-acetylglucosamine ⇌ UDP-N-acetyl-D-mannosamine  (cytosol)
   Genes: btho:Btheta7330_01876 or fva:FV113G1_25490

17. UDP-N-acetyl-D-mannosamine:NAD+ 1-oxidoreductase (rxn02377_c), EC 1.1.1.-, 1.1.1.336
   H2O + 2 NAD + UDP-N-acetyl-D-mannosamine ⇌ UDP-N-acetyl-D-mannosaminouronate + 2 NADH + 3 H+  (cytosol)
   Genes: ful:C4N20_10930

18. Udp-N-Acetylglucosamine Hydro-Lyase (Inverting; Udp-2-Acetamido-2,6-Dideoxy-Beta-L-Arabino-Hexos-4-Ulose-Forming) (rxn16543_c), EC 4.2.1.115
   UDP-N-acetylglucosamine → UDP-2-acetamido-2,6-dideoxy-beta-L-arabino-4-hexulose + H2O  (cytosol)
   Genes: gah:GAH_01467 or fva:FV113G1_07620 or fnu:FN1689

19. Udp-4-Amino-4,6-Dideoxy-N-Acetyl-Beta-L-Altrosamine:2-Oxoglutarate Aminotransferase (rxn16666_c), EC 2.6.1.92
   UDP-2-acetamido-4-amino-2,4,6-trideoxy-beta-L-altrose + 2-Oxoglutarate ⇌ L-Glutamate + UDP-2-acetamido-2,6-dideoxy-beta-L-arabino-4-hexulose  (cytosol)
   Genes: psyt:DSAG12_01861

20. Phosphoenolpyruvate:Udp-N-Acetyl-D-Glucosamine 1-Carboxyvinyl-Transferase (rxn00461_c), EC 2.5.1.7
   UDP-N-acetylglucosamine + Phosphoenolpyruvate → UDP-N-acetylglucosamine enolpyruvate + Phosphate  (cytosol)
   Genes: fva:FV113G1_01880

21. UDP-N-acetylmuramate:NADP+ oxidoreductase (rxn02285_c), EC 1.1.1.158, 1.3.1.98
   NADP + UDP-MurNAc ⇌ UDP-N-acetylglucosamine enolpyruvate + NADPH + H+  (cytosol)
   Genes: ful:C4N20_06455

22. UDP-N-acetylmuramate:NADP+ oxidoreductase (rxn02284_c), EC 1.1.1.158, 1.3.1.98
   UDP-MurNAc + NAD ⇌ NADH + H+ + UDP-N-acetylglucosamine enolpyruvate  (cytosol)
   Genes: ful:C4N20_06455

23. Protein-N(pai)-phosphohistidine:sugar N(pai)-phosphotransferase (rxn15746_c), EC 2.7.1.69
   N-Acetylmuramate + Protein N-pros-phosphohistidine ⇌ 2-acetamido-3-O-[(1R)-1-carboxylatoethyl]-2-deoxy-6-O-phosphonato-beta-D-glucopyranose + Protein histidine  (cytosol)
   Genes: lsz:JCM16776_1699 or ful:C4N20_15545

24. chitobiose N-acetylglucosaminohydrolase (rxn15005_c), EC 3.2.1.52
   Chitobiose + H2O ⇌ 2 N-Acetyl-beta-D-glucosamine  (cytosol)
   Genes: gdj:Gdia_1396

25. rxn04703 (rxn04703_c), EC 1.1.1.-
   H2O + 2 NAD + UDP-N-acetyl-D-galactosamine ⇌ UDP-N-acetyl-D-galactosaminuronic acid + 2 NADH + 3 H+  (cytosol)
   Genes: fus:HMPREF0409_01486

26. CDPglucose 4,6-hydro-lyase (rxn01750_c), EC 4.2.1.45
   CDP-glucose → CDP-4-dehydro-6-deoxy-D-glucose + H2O  (cytosol)
   Genes: fva:FV113G1_10310

27. CDP-4-dehydro-3,6-dideoxy-D-glucose:NAD+ 3-oxydoreductase (rxn02432_c), EC 1.17.1.1
   CDP-4-dehydro-3,6-dideoxy-D-glucose + H2O + NAD ⇌ NADH + H+ + CDP-4-dehydro-6-deoxy-D-glucose  (cytosol)
   Genes: ful:C4N20_11250

28. CDP-4-dehydro-3,6-dideoxy-D-glucose:NADP+ 3-oxydoreductase (rxn02433_c), EC 1.17.1.1
   H2O + NADP + CDP-4-dehydro-3,6-dideoxy-D-glucose ⇌ NADPH + H+ + CDP-4-dehydro-6-deoxy-D-glucose  (cytosol)
   Genes: ful:C4N20_11250

29. N-Acetylneuraminate pyruvate-lyase (N-acetyl-D-mannosamine-forming) (rxn15267_c), EC 4.1.3.3
   5-acetamido-3,5-dideoxy-D-glycero-beta-D-galacto-non-2-ulopyranosonate ⇌ N-Acetyl-D-mannosamine + Pyruvate  (cytosol)
   Genes: ful:C4N20_05225